Citrate cycle (TCA cycle) in Bacteroidales bacterium UBA3681
Subsystem of 1950498.0 (lanl/friendlyNets), a genome-scale metabolic model of Bacteroidales bacterium UBA3681. It holds 8 reactions and 9 genes.
The model file names no subsystems; reactions are grouped by the subsystem or pathway that their identifiers have in BiGG, VMH, KEGG or MetaCyc, so a group may be only a fragment of its pathway.

1. (S)-malate:NAD+ oxidoreductase, EC 1.1.1.299, 1.1.1.37
   L-Malate + NAD <-> NADH + Oxaloacetate + H+  (cytosol)
   Genes: MDA3822586.1

2. acetyl-CoA:oxaloacetate C-acetyltransferase (thioester-hydrolysing), EC 2.3.3.1, 2.3.3.16, 2.3.3.3
   H2O + Acetyl-CoA + Oxaloacetate -> CoA + H+ + Citrate  (cytosol)
   Genes: MDA3821017.1 or MDA3821109.1

3. citrate hydro-lyase (cis-aconitate-forming), EC 4.2.1.3, 4.2.1.4
   Citrate <-> H2O + cis-Aconitate  (cytosol)
   Genes: MDA3821240.1 or MDA3823252.1

4. isocitrate hydro-lyase (cis-aconitate-forming), EC 4.2.1.3
   Isocitrate <-> cis-Aconitate + H2O  (cytosol)
   Genes: MDA3821240.1 or MDA3823252.1

5. Succinate:CoA ligase (ADP-forming), EC 6.2.1.5
   ATP + CoA + Succinate -> Succinyl-CoA + ADP + Phosphate  (cytosol)
   Genes: MDA3823080.1

6. 2-oxoglutarate:ferredoxin oxidoreductase (decarboxylating), EC 1.2.7.3
   CoA + 2-Oxoglutarate + 2 Oxidizedferredoxin -> CO2 + H+ + Succinyl-CoA + 2 Reducedferredoxin  (cytosol)
   Genes: MDA3823816.1 or MDA3823816.1 or MDA3823817.1

7. 3-Carboxy-1-hydroxypropyl-ThPP:lipoamde, EC 1.2.4.2
   3-Carboxy-1-hydroxypropyl-ThPP + Lipoamide <-> S-Succinyldihydrolipoamide + TPP  (cytosol)
   Genes: MDA3821465.1

8. 2-Oxoglutarate:Thiamin diphosphate 2-oxidoreductase(decarboxylating, EC 1.2.4.2
   2-Oxoglutarate + TPP + H+ -> CO2 + 3-Carboxy-1-hydroxypropyl-ThPP  (cytosol)
   Genes: MDA3821465.1